One subsystem of SRR9275538.asm1 (Gibbons-Lab/2021_microbiome_course_data), a genome-scale metabolic model of an organism or community that the file does not name: 6 reactions and 3 genes.
The model file names no subsystems; reactions are grouped by the subsystem or pathway that their identifiers have in BiGG, VMH, KEGG or MetaCyc, so a group may be only a fragment of its pathway.

reaction | equation | compartment | EC | gene rule | PMID
Allantoinase | Allantoin + H2O -> Allantoate + H+ | cytosol | 3.5.2.5 | - | -
Carboxylic acid dissociation | CO2 + H2O <-> Carbonic acid | cytosol | - | k141_77_5 | -
Nitrite Reductase (Ubiquinole-8, periplasm) | 2 H+ [periplasm] + Nitrite [periplasm] + 3 Ubiquinol-8 [cytosol] -> 2 H2O [periplasm] + Ammonium [periplasm] + 3 Ubiquinone-8 [cytosol] | several | - | - | -
Ureidoglycolate hydrolase | H2O + 2 H+ + (-)-Ureidoglycolate -> CO2 + Glyoxylate + 2 Ammonium | cytosol | 3.5.1.116, 3.5.3.19 | - | -
Glutamate dehydrogenase (NAD) | L-Glutamate + H2O + NAD+ <-> 2-Oxoglutarate + 2 H+ + NADH + Ammonia | cytosol | 1.4.1.2, 1.4.1.3, 1.4.1.4 | k141_77_19 | -
L-glutamate ferredoxin oxidoreductase | 2-Oxoglutarate + 2 Reduced ferredoxin + L-Glutamine + 2 H+ -> 2 Oxidized ferredoxin + 2 L-Glutamate | cytosol | 1.4.7.1 | k141_17_10 | -

Subsystem: Nitrogen metabolism